EMBL GEMs Abiotrophia defectiva ATCC 49176: Methionine Metabolism
Organism: Abiotrophia defectiva ATCC 49176
19 reactions and 11 genes.
The model file names no subsystems; reactions are grouped by the subsystem or pathway that their identifiers have in BiGG, VMH, KEGG or MetaCyc, so a group may be only a fragment of its pathway.

- Acetyl-CoA + L-Homoserine ⇌ CoA + O Acetyl L homoserine in the cytosol. Homoserine O trans acetylase (EC 2.3.1.31), encoded by FOC79_RS02625 [WP_023391298_1].
- L-Cysteine + O Acetyl L homoserine → Acetate + L-Cystathionine + H+ in the cytosol. Metb1 (EC 2.5.1.48), no gene assigned.
- L-Cystathionine + H2O → L-Homocysteine + Ammonium + Pyruvate in the cytosol. Cystathionine b-lyase (EC 4.4.1.8), encoded by WP_023392033.1.
- S-Adenosyl-L-homocysteine + H2O ⇌ Adenosine + L-Homocysteine in the cytosol. Adenosylhomocysteinase (EC 3.3.1.1), no gene assigned.
- 5-Methyltetrahydrofolate + L-Homocysteine → H+ + L-Methionine + 5,6,7,8-Tetrahydrofolate in the cytosol. Methionine synthase (EC 2.1.1.13), encoded by metE [WP_023391818_1].
- ATP + H2O + L-Methionine → S-Adenosyl-L-methionine + Phosphate + Diphosphate in the cytosol. Methionine adenosyltransferase (EC 2.5.1.6), encoded by metK [WP_035363952_1].
- S-Adenosyl-L-methionine + Cytosine ⇌ S-Adenosyl-L-homocysteine + H+ + 5-Methylcytosine in the cytosol. Cytosine 5 methyltransferase (EC 2.1.1.37), encoded by WP_084796517.1.
- S-Adenosyl-L-homocysteine + H2O → Adenine + S-Ribosyl-L-homocysteine in the cytosol. S-adenosylhomocysteine nucleosidase (EC 3.2.2.9), encoded by mtnN [WP_023391022_1] or dgt [WP_023391691_1] or FOC79_RS07850 [WP_023391911_1].
- S-Ribosyl-L-homocysteine → 4,5-dihydroxy-2,3-pentanedione + L-Homocysteine in the cytosol. S-ribosylhomocysteine cleavage enzyme (EC 4.4.1.21), encoded by FOC79_RS01395 [WP_023391048_1].
- 4,5-dihydroxy-2,3-pentanedione → H2O + 4-hydroxy-5-methyl-3(2H)-furanone in the cytosol. 4,5-dihydroxy-2,3-pentanedione cyclization (spontaneous), spontaneous (no gene).
- 5-Methyltetrahydrofolate + L-Homocysteine → L-Methionine + 5,6,7,8-Tetrahydrofolate in the cytosol. METS (EC 2.1.1.13), encoded by metE [WP_023391818_1].
- H2O + L-Methionine → 2-Oxobutanoate + Ammonium + Methanethiol in the cytosol. Methionine g lyase (EC 4.4.1.11), no gene assigned.
- Hydrogen peroxide + L-Methionine → H2O + L-Methionine Sulfoxide in the cytosol. Methionine oxidation (spontaneous), spontaneous (no gene).
- L-Methionine Sulfoxide + Reduced thioredoxin → H2O + L-Methionine + Oxidized thioredoxin in the cytosol. L-methionine-S-oxide reductase (EC 1.8.4.14), encoded by msrB [WP_023391998_1].
- Hydrogen peroxide + L-Methionine → H2O + L-methionine-R-sulfoxide in the cytosol. Methionine oxidation 2 (spontaneous), spontaneous (no gene).
- L-methionine-R-sulfoxide + Reduced thioredoxin → H2O + L-Methionine + Oxidized thioredoxin in the cytosol. L-methionine-R-sulfoxide reductase (EC 1.8.4.14), encoded by msrB [WP_023391998_1].
- L-Homoserine + Succinyl-CoA → CoA + O-Succinyl-L-homoserine in the cytosol. Homoserine O-succinyltransferase (EC 2.3.1.46), encoded by FOC79_RS02625 [WP_023391298_1].
- Hydrogen sulfide + O-Succinyl-L-homoserine → L-Homocysteine + Succinate in the cytosol. O succinylhomoserine lyase  H2S (EC 2.5.1.-, 2.5.1.48), encoded by FOC79_RS02670 [WP_023391307_1].
- H2O + O-Succinyl-L-homoserine → 2-Oxobutanoate + H+ + Ammonium + Succinate in the cytosol. O succinylhomoserine lyase  elimination   reversible (EC 4.2.99.9), encoded by FOC79_RS02670 [WP_023391307_1].

Genes: mtnN, dgt, FOC79_RS07850, WP_023392033.1, WP_084796517.1, FOC79_RS02625, metK, metE, msrB, FOC79_RS01395, FOC79_RS02670